Cardiolipin Biosynthesis CL(15:0/a-15:0/a-15:0/i-15:0) (SMP0222461)

Organism: Homo sapiens
Category: Metabolite Pathway / Metabolic

Description
Cardiolipin (CL) is an important component of the inner mitochondrial membrane where it constitutes about 20% of the total lipid composition. It is essential for the optimal function of numerous enzymes that are involved in mitochondrial energy metabolism (Wikipedia). Cardiolipin biosynthesis occurs mainly in the mitochondria, but there also exists an alternative synthesis route for CDP-diacylglycerol that takes place in the endoplasmic reticulum. This second route may supplement this pathway. All membrane-localized enzymes are coloured dark green in the image. First, dihydroxyacetone phosphate (or glycerone phosphate) from glycolysis is used by the cytosolic enzyme glycerol-3-phosphate dehydrogenase [NAD(+)] to synthesize sn-glycerol 3-phosphate. Second, the mitochondrial outer membrane enzyme glycerol-3-phosphate acyltransferase esterifies an acyl-group to the sn-1 position of sn-glycerol 3-phosphate to form 1-acyl-sn-glycerol 3-phosphate (lysophosphatidic acid or LPA). Third, the enzyme 1-acyl-sn-glycerol-3-phosphate acyltransferase converts LPA into phosphatidic acid (PA or 1,2-diacyl-sn-glycerol 3-phosphate) by esterifying an acyl-group to the sn-2 position of the glycerol backbone. PA is then transferred to the inner mitochondrial membrane to continue cardiolipin synthesis. Fourth, magnesium-dependent phosphatidate cytidylyltransferase catalyzes the conversion of PA into CDP-diacylglycerol. Fifth, CDP-diacylglycerol--glycerol-3-phosphate 3-phosphatidyltransferase synthesizes phosphatidylglycerophosphate (PGP). Sixth, phosphatidylglycerophosphatase and protein-tyrosine phosphatase dephosphorylates PGP to form phosphatidylglycerol (PG). Last, cardiolipin synthase catalyzes the synthesis of cardiolipin by transferring a phosphatidyl group from a second CDP-diacylglycerol to PG. It requires a divalent metal cation cofactor.

Reactions among these elements
1. Dihydroxyacetone phosphate + NADH => Glycerol 3-phosphate + NAD; catalyst: Glycerol-3-phosphate dehydrogenase [NAD(+)], cytoplasmic (GPD1)
2. CDP-DG(15:0/15:0) + Glycerol 3-phosphate => PGP(15:0/15:0) + Cytidine monophosphate; catalyst: CDP-diacylglycerol--glycerol-3-phosphate 3-phosphatidyltransferase, mitochondrial

Proteins
Glycerol-3-phosphate dehydrogenase [NAD(+)], cytoplasmic (GPD1, P21695); 1-Acyl-sn-glycerol-3-phosphate acyltransferase epsilon (AGPAT5, Q9NUQ2); Phosphatidate cytidylyltransferase 2 (CDS2, O95674); CDP-diacylglycerol--glycerol-3-phosphate 3-phosphatidyltransferase, mitochondrial (PGS1, Q32NB8); Phosphatidylglycerophosphatase and protein-tyrosine phosphatase 1 (PTPMT1, Q8WUK0); Cardiolipin synthase (CRLS1, Q9UJA2); Glycerol-3-phosphate acyltransferase

Genes in the diagram
GPAM

Metabolites
CDP-DG(15:0/15:0); Coenzyme A; Cytidine monophosphate; Cytidine triphosphate; Dihydroxyacetone phosphate; Glycerol 3-phosphate; Hydrogen Ion; LysoPA(15:0/0:0); NAD; NADH; Oleoyl-CoA; PA(15:0/15:0); PG(16:0/16:0); PGP(15:0/15:0); Phosphate; Pyrophosphate; Tetradecanoyl-CoA ; Water

References
PMID 16678169, PMID 21173190, PMID 22409430, PMID 18238778, PMID 24549054, PMID 7772607, PMID 14702039, PMID 17974005